One subsystem of 386585.154 (emmamglass/ProbioticsAndWomensHealth), a genome-scale metabolic model of Escherichia coli O157:H7 str. Sakai: 31 reactions and 44 genes.
The model file names no subsystems; reactions are grouped by the subsystem or pathway that their identifiers have in BiGG, VMH, KEGG or MetaCyc, so a group may be only a fragment of its pathway.
Gene identifiers with a prefix, such as ecs:ECs3153, appear to be sequence matches in KEGG and can belong to other species.

1. Menf, EC 5.4.4.2, 5.4.99.6
   Chorismate <-> Isochorismate  (cytosol)
   Genes: ecs:ECs3153 or eco:b0593

2. Sephchc Synthase, EC 2.2.1.9
   2-Oxoglutarate + H+ + Isochorismate -> 2-Succinyl-5-enolpyruvyl-6-hydroxy-3-cyclohexene-1-carboxylate + CO2  (cytosol)
   Genes: ecs:ECs3152

3. 5-Enolpyruvoyl-6-Hydroxy-2-Succinylcyclohex-3-Ene-1-Carboxylate Pyruvate-Lyase [(1R,6R)-6-Hydroxy-2-Succinylcyclohexa-2,4-Diene-1-Carboxylate-Forming], EC 4.2.99.20
   2-Succinyl-5-enolpyruvyl-6-hydroxy-3-cyclohexene-1-carboxylate -> SHCHC + Pyruvate  (cytosol)
   Genes: ece:Z3523

4. (1R,6R)-6-hydroxy-2-succinylcyclohexa-2,4-diene-1-carboxylate hydrolyase (2-succinylbenzoate-forming), EC 4.2.1.113
   SHCHC -> H2O + Succinylbenzoate  (cytosol)
   Genes: lrr:N134_00270 or ece:Z3521

5. O-Succinylbenzoate:CoA ligase (AMP-forming), EC 6.2.1.26
   Succinylbenzoate + ATP + CoA -> Succinylbenzoyl-CoA + PPi + AMP + H+  (cytosol)
   Genes: ecs:ECs3148

6. Naphthoate Synthase, EC 4.1.3.36
   Succinylbenzoyl-CoA + H+ <-> H2O + 1,4-Dihydroxy-2-naphthoyl-CoA  (cytosol)
   Genes: ecs:ECs3150

7. 1,4-dihydroxy-2-naphthoyl-CoA hydrolase, EC 3.1.2.28
   1,4-Dihydroxy-2-naphthoyl-CoA + H2O -> 1-4-Dihydroxy-2-naphthoate + CoA + H+  (cytosol)
   Genes: amq:AMETH_6201 or ece:Z2714 or lbq:CKQ53_17125 or tvi:Thivi_1876

8. rxn04673, EC 2.5.1.-
   1-4-Dihydroxy-2-naphthoate + Phytyl diphosphate -> Demethylphylloquinone + CO2 + PPi + 2 H+  (cytosol)
   Genes: ecf:ECH74115_5387

9. rxn04674, EC 2.1.1.163
   Demethylphylloquinone + S-Adenosyl-L-methionine -> Vitamin K1 + S-Adenosyl-homocysteine + H+  (cytosol)
   Genes: cpb:Cphamn1_0465 or halu:HUG12_16580 or eco:b3833

10. R05614, EC 2.1.1.64
   S-Adenosyl-L-methionine + 2-Octaprenyl-3-methyl-5-hydroxy-6-methoxy-1,4-benzoquinone <-> S-Adenosyl-homocysteine + Ubiquinone-8 + 3 H+  (cytosol)
   Genes: cste:H3L98_03040 or pspg:AK823_00775 or tgl:HFZ77_07995 or sphm:G432_17560 or ece:Z3486

11. S-Adenosyl-L-Methionine:3-(All-Trans-Octaprenyl)Benzene-1,2-Diol 2-O-Methyltransferase, EC 2.1.1.222
   2-Octaprenyl-6-hydroxyphenol + S-Adenosyl-L-methionine <-> 2-Octaprenyl-6-methoxyphenol + S-Adenosyl-homocysteine + H+  (cytosol)
   Genes: cste:H3L98_03040 or pspg:AK823_00775 or tgl:HFZ77_07995 or sphm:G432_17560 or ece:Z3486

12. S-Adenosyl-L-Methionine:3-Polyprenylcatechol 1-O-Methyltransferase;, EC 2.1.1.-, 2.1.1.222
   3-Polyprenylcatechol + S-Adenosyl-L-methionine <-> 2-Polyprenyl-6-methoxyphenol + S-Adenosyl-homocysteine + H+  (cytosol)
   Genes: cste:H3L98_03040 or pspg:AK823_00775 or tgl:HFZ77_07995 or sphm:G432_17560 or ece:Z3486

13. R08781, EC 2.1.1.114, 2.1.1.64
   2-Polyprenyl-3-methyl-5-hydroxy-6-methoxy-1,4-benzoquinone + S-Adenosyl-L-methionine <-> Q + S-Adenosyl-homocysteine  (cytosol)
   Genes: cste:H3L98_03040 or pspg:AK823_00775 or tgl:HFZ77_07995 or sphm:G432_17560 or ece:Z3486

14. R08774, EC 2.1.1.201
   2-Polyprenyl-6-methoxy-1,4-benzoquinone + S-Adenosyl-L-methionine <-> 2-Polyprenyl-3-methyl-6-methoxy-1,4-benzoquinone + S-Adenosyl-homocysteine + H+  (cytosol)
   Genes: cpb:Cphamn1_0465 or halu:HUG12_16580 or eco:b3833

15. S-Adenosyl-L-Methione:Demethylmenaquinone Methyltransferase, EC 2.1.1.163
   2dmmq7 + S-Adenosyl-L-methionine <-> S-Adenosyl-homocysteine + H+ + mql7  (cytosol)
   Genes: cpb:Cphamn1_0465 or halu:HUG12_16580 or eco:b3833

16. S-adenosyl-L-methione:demethylmenaquinol methyltransferase, EC 2.1.1.163
   Demethylmenaquinol + S-Adenosyl-L-methionine <-> S-Adenosyl-homocysteine + H+ + Menaquinol  (cytosol)
   Genes: cpb:Cphamn1_0465 or halu:HUG12_16580 or eco:b3833

17. Nadh:Menaquinone Oxidoreductase, EC 1.6.5.2
   NADH + H+ + mql7 <-> NAD + Menaquinol  (cytosol)
   Genes: dez:DKM44_04335 or ncn:BZZ01_16035 or cvi:CV_0290 or dat:HRM2_16600 or elx:CDCO157_1122A or ece:Z5822 or esj:SJ05684_b55300 or dgi:Desgi_2643

18. R08775, EC 1.14.13.-
   NADPH + O2 + 2-Polyprenyl-3-methyl-6-methoxy-1,4-benzoquinone <-> 2-Polyprenyl-3-methyl-5-hydroxy-6-methoxy-1,4-benzoquinone + H2O + NADP  (cytosol)
   Genes: ecs:ECs0700

19. R08773, EC 1.14.13.-
   O2 + 2-Polyprenyl-6-methoxyphenol <-> 2-Polyprenyl-6-methoxy-1,4-benzoquinone + H2O  (cytosol)
   Genes: ecs:ECs3778

20. 4-Hydroxybenzoyl-CoA hydrolase, EC 3.1.2.23
   4-Hydroxybenzoyl-CoA + H2O -> 4-Hydroxybenzoate + CoA + H+  (cytosol)
   Genes: pfl:PFL_4762 or maq:Maqu_1703

21. All-Trans-Octaprenyl-Diphosphate:4-Hydroxybenzoate 3-Octaprenyltransferase, EC 2.5.1.-, 2.5.1.39
   4-Hydroxybenzoate + Farnesylfarnesylgeraniol -> 3-Octaprenyl-4-hydroxybenzoate + PPi + H+  (cytosol)
   Genes: eco:b4040

22. Polyisopentenylpyrolinate:4-hydroxybenzoate nonaprenyltransferase, EC 2.5.1.-, 2.5.1.39
   Polyprenyl diphosphate + 4-Hydroxybenzoate <-> PPi + H+ + 4-Hydroxy-3-polyprenylbenzoate  (cytosol)
   Genes: eco:b4040

23. 4-hydroxy-3-polyprenylbenzoate carboxy-lyase, EC 4.1.1.-
   2-Polyprenylphenol + CO2 <-> 4-Hydroxy-3-polyprenylbenzoate + H+  (cytosol)
   Genes: ece:Z5364 or ecs:ECs3593 or eco:b2311

24. Tyrosine Transaminase, EC 2.6.1.1, 2.6.1.5, 2.6.1.57
   2-Oxoglutarate + L-Tyrosine <-> L-Glutamate + p-hydroxyphenylpyruvate  (cytosol)
   Genes: ece:Z3183 or cku:UL82_00420 or ece:Z5652 or ece:Z1275

25. rxn03394, EC 1.14.13.-
   2-Octaprenylphenol + NADPH + O2 + H+ -> 2-Octaprenyl-6-hydroxyphenol + H2O + NADP  (cytosol)
   Genes: ece:Z4243

26. 2-polyprenylphenol,NADPH:oxygen oxidoreductase (6-hydroxylating)
   NADPH + O2 + H+ + 2-Polyprenylphenol <-> H2O + NADP + 3-Polyprenylcatechol  (cytosol)
   Genes: ece:Z4243

27. rxn03397_c, EC 2.1.1.201
   2-Octaprenyl-6-methoxy-1,4-benzoquinone + S-Adenosyl-L-methionine -> 2-Octaprenyl-3-methyl-6-methoxy-1,4-benzoquinone + S-Adenosyl-homocysteine + H+  (cytosol)
   Genes: cpb:Cphamn1_0465 or halu:HUG12_16580 or eco:b3833

28. 2-Octaprenyl-3-Methyl-6-Methoxy-1,4-Benzoquinone ,Nadph2:Oxygen Oxidoreductase, EC 1.14.13.-
   NADPH + O2 + 3 H+ + 2-Octaprenyl-3-methyl-6-methoxy-1,4-benzoquinone -> 2-Octaprenyl-3-methyl-5-hydroxy-6-methoxy-1,4-benzoquinone + H2O + NADP  (cytosol)
   Genes: ecs:ECs0700

29. chorismate pyruvate-lyase (4-hydroxybenzoate-forming), EC 4.1.3.40
   Chorismate -> Pyruvate + 4-Hydroxybenzoate  (cytosol)
   Genes: ecs:ECs5022

30. RXN-2562, EC 2.1.1.95
   delta-Tocopherol + S-Adenosyl-L-methionine -> beta-Tocopherol + S-Adenosyl-homocysteine + H+  (cytosol)
   Genes: sphb:EP837_02656

31. S-adenosyl-L-methionine:gamma-tocopherol 5-O-methyltransferase, EC 2.1.1.95
   gamma-Tocopherol + S-Adenosyl-L-methionine -> Vitamin E + S-Adenosyl-homocysteine + H+  (cytosol)
   Genes: sphb:EP837_02656

Subsystem: Ubiquinone and other terpenoid-quinone biosynthesis